Glutathione metabolism in Xenorhabdus nematophila (strain ATCC 19061 / DSM 3370 / LMG 1036 / NCIB 9965 / AN6)
Subsystem of Path2Models BMID000000141223, a genome-scale metabolic model of Xenorhabdus nematophila (strain ATCC 19061 / DSM 3370 / LMG 1036 / NCIB 9965 / AN6). It holds 15 reactions and 20 genes.
The model assigns no subsystems; reactions are grouped by the KEGG pathway of their KEGG reaction, so a group may be only a fragment of its pathway. Arrows are two-way because the pipeline did not curate directions.

reaction | equation | compartment | EC | gene rule | PMID
MNXR2793_i: 6-phospho-D-gluconate:NADP+ 2-oxidoreductase (decarboxylating) | CO(2) + D-ribulose 5-phosphate(2-) + NADPH ⇌ 6-phosphonatooxy-D-gluconate + NADP(+) | intracellular | 1.1.1.-, 1.1.1.44 | gndA or MetaCyc_GHY4_1510_MONOMER | -
MNXR2456_i: D-glucose-6-phosphate:NADP+ 1-oxidoreductase | H(+) + 6-O-phosphono-D-glucono-1,5-lactone + NADPH ⇌ NADP(+) + beta-D-glucose 6-phosphate(2-) | intracellular | 1.1.1.49 | zwf or MetaCyc_GHY4_2174_MONOMER | -
MNXR31729_i: Isocitrate:NADP+ oxidoreductase (decarboxylating) | CO(2) + 2-oxoglutarate + NADPH ⇌ NADP(+) + isocitrate(3-) | intracellular | 1.1.1.42 | icd | -
MNXR2826_i: glutathione:NADP+ oxidoreductase | H(+) + glutathione disulfide(2-) + NADPH ⇌ NADP(+) + 2 glutathione | intracellular | 1.6.4.2, 1.8.1.7 | gorA or MetaCyc_GHY4_4291_MONOMER | -
MNXR2832_i: gamma-L-glutamyl-L-cysteine:glycine ligase (ADP-forming) | H(+) + glutathione + ADP + phosphate ⇌ glycine + ATP + L-gamma-glutamyl-L-cysteinate(1-) | intracellular | 6.3.2.3 | gshB or MetaCyc_GHY4_3039_MONOMER | -
MNXR32879_i: L-glutamate:L-cysteine gamma-ligase (ADP-forming) | H(+) + L-gamma-glutamyl-L-cysteinate(1-) + ADP + phosphate ⇌ ATP + L-cysteine zwitterion + L-glutamate | intracellular | 6.3.2.2 | gshA or MetaCyc_GHY4_1269_MONOMER | -
MNXR718_i: L-cysteinylglycine dipeptidase | H2O + L-cysteinylglycine ⇌ glycine + L-cysteine zwitterion | intracellular | 3.4.11.1, 3.4.11.2, 3.4.11.23, 3.4.13.-, 3.4.13.18, 3.4.13.3 | pepN or pepA or pepB or pepD or MetaCyc_GHY4_1251_MONOMER | -
MNXR15854_i: R04951 | H2O + R-S-Cysteinylglycine ⇌ S-alkyl-L-cysteine + glycine | intracellular | 3.4.11.1, 3.4.11.2, 3.4.11.23, 3.4.13.- | pepN or pepA or pepB or pepD | -
MNXR48635_i: (5-Glutamyl)-peptide:amino-acid 5-glutamyltransferase | H2O + R-S-Glutathione ⇌ H(+) + R-S-Cysteinylglycine + L-glutamate | intracellular | 2.3.2.2 | ggt | -
MNXR31648_i: glutathione gamma-glutamylaminopeptidase | H2O + glutathione ⇌ L-cysteinylglycine + L-glutamate | intracellular | 2.3.2.2, 3.4.11.4, 3.4.19.13 | ggt | -
MNXR54737_i: glutathione:L-amino-acid 5-glutamyltransferase | H(+) + an L-amino acid + glutathione ⇌ 5-L-glutamyl amino acid + L-cysteinylglycine | intracellular | 2.3.2.2 | ggt or MetaCyc_GHY4_759_MONOMER | -
MNXR54280_i: (5-L-Glutamyl)-L-amino-acid 5-glutamyltransferase (cyclizing) | H(+) + an L-amino acid + 5-oxo-L-prolinate ⇌ 5-L-glutamyl amino acid | intracellular | 2.3.2.4 | - | -
MNXR33124_i: 5-oxo-L-proline amidohydrolase (ATP-hydrolysing) | 2 H2O + ATP + 5-oxo-L-prolinate ⇌ H(+) + ADP + L-glutamate + phosphate | intracellular | 3.5.2.9 | - | -
MNXR51629_i: RX:glutathione R-transferase | hexyl group + R-S-Glutathione ⇌ glutathione + RX | intracellular | 2.5.1.18 | XNC1_RS05190 or XNC1_RS13210 | -
MNXR4892_i: S-adenosylmethioninamine:putrescine 3-aminopropyltransferase | H(+) + spermidine(3+) + 5'-S-methyl-5'-thioadenosine ⇌ putrescine + S-adenosylmethioninaminium | intracellular | 2.5.1.16 | - | -